One subsystem of Prokaryote_Universal (emmamglass/reconstructor), a genome-scale metabolic model of an organism or community that the file does not name: 4 reactions.
The model file names no subsystems; reactions are grouped by the subsystem or pathway that their identifiers have in BiGG, VMH, KEGG or MetaCyc, so a group may be only a fragment of its pathway.

1. GDP-manno-heptose 4,6-dehydratase
   GDP-D-alpha-D-heptose -> H2O + GDP-4-dehydro-6-deoxy-alpha-D-lyxo-heptose  (cytosol)

2. rxn44380_c
   H+ + NADH-P-OR-NOP + GDP-4-dehydro-6-deoxy-alpha-D-lyxo-heptose <-> NAD(P)+ + GDP-6-deoxy-D-manno-heptose  (cytosol)

3. rxn44393_c
   GDP-4-dehydro-6-deoxy-alpha-D-lyxo-heptose <-> GDP-6-deoxy-4-keto-D-arabino-heptose  (cytosol)

4. rxn42015_c
   NADPH + H+ + GDP-6-deoxy-4-keto-D-arabino-heptose <-> NADP + GDP-6-deoxy-D-altro-heptose  (cytosol)

Subsystem: GDP-6-deoxy-D-altro-heptose biosynthesis